ec042 (PaulineGHG/aucomana): adenosine nucleotides degradation I
Organism: an organism or community that the file does not name
7 reactions and 20 genes.

1. inosine-5'-monophosphate dehydrogenase
   NAD+ + IMP + H2O ⇌ XMP + NADH + H+  (cytosol)
   Genes: (EC042_2901) or (EC042_2709) or (EC042_3487) or (EC042_0693)

2. 5'-nucleotidase
   H2O + XMP → xanthosine + phosphate  (cytosol)
   Genes: (EC042_2938) or (EC042_0520) or (EC042_4870) or (EC042_2532) or (EC042_4316) or (EC042_0703)

3. nonspecific ribonucleoside hydrolase (purine/pyrimidine ribonucleoside hydrolase)
   xanthosine + H2O → D-ribofuranose + xanthine  (cytosol)
   Genes: (EC042_0032) or (EC042_2395)

4. xanthine dehydrogenase
   NAD+ + xanthine + H2O ⇌ urate + NADH + H+  (cytosol)
   Genes: (EC042_3077) or (EC042_3078) or (EC042_3086) or (EC042_3079) or (EC042_0316) or (EC042_0315) or (EC042_0314)

5. Inosine 5'-monophosphate phosphohydrolase
   IMP + H2O → inosine + phosphate  (cytosol)
   Genes: (EC042_4316) or (EC042_0520) or (EC042_2532) or (EC042_4870)

6. nonspecific ribonucleoside hydrolase (purine/pyrimidine ribonucleoside hydrolase)
   inosine + H2O → D-ribofuranose + hypoxanthine  (cytosol)
   Genes: (EC042_0686) or (EC042_0032)

7. xanthine dehydrogenase
   hypoxanthine + NAD+ + H2O → xanthine + NADH + H+  (cytosol)
   Genes: (EC042_3077) or (EC042_3078) or (EC042_3086) or (EC042_3079) or (EC042_0316) or (EC042_0315) or (EC042_0314)

Genes: EC042_2901, EC042_2709, EC042_3487, EC042_0693, EC042_0686, EC042_0032, EC042_4316, EC042_0520, EC042_2532, EC042_4870, EC042_3077, EC042_3078, EC042_3086, EC042_3079, EC042_0316, EC042_0315, EC042_0314, EC042_2395, EC042_2938, EC042_0703